One subsystem of 2702.181 (emmamglass/bacterialvaginosis_interactions), a genome-scale metabolic model of Gardnerella vaginalis: 6 reactions and 6 genes.
The model file names no subsystems; reactions are grouped by the subsystem or pathway that their identifiers have in BiGG, VMH, KEGG or MetaCyc, so a group may be only a fragment of its pathway.
Identifiers like psyt:DSAG12_03462 are KEGG genes, often of other species, which seem to stand in for this genome's matching genes.

reaction | equation | compartment | EC | gene rule | PMID
5-fluorouridine:phosphate alpha-D-ribosyltransferase | Ribose 1-phosphate + 5-FU -> 5-Fluorouridine + Phosphate | cytosol | 2.4.2.3 | psyt:DSAG12_03462 | -
6-Methylthiopurine 5'-Monophosphate Ribonucleotide:Diphosphate Phospho-D-Ribosyltransferase | 6-Methylmercaptopurine + PRPP <-> 6-Methylthioinosine-5'-monophosphate + PPi + H+ | cytosol | 2.4.2.8 | gva:HMPREF0424_1133 | -
6-Thioinosine 5'-Monophosphate:Diphosphate Phospho-D-Ribosyltransferase | Mercaptopurine + PRPP <-> 6-Thioinosine 5'-monophosphate + PPi + H+ | cytosol | 2.4.2.8 | gva:HMPREF0424_1133 | -
6-thioinosine 5'-monophosphate:NAD+ oxidoreductase | NAD + 6-Thioinosine 5'-monophosphate + H2O <-> 6-Thioxanthine 5'-monophosphate + NADH + H+ | cytosol | 1.1.1.205 | gva:HMPREF0424_1082 or gva:HMPREF0424_0814 or bed:BTURN675_524 | -
6-Thioxanthine 5'-Monophosphate:L-Glutamine Amido-Ligase (Amp-Forming) | H2O + ATP + L-Glutamine + 6-Thioxanthine 5'-monophosphate <-> 6-Thioguanosine monophosphate + PPi + AMP + L-Glutamate + 3 H+ | cytosol | 6.3.5.2 | gva:HMPREF0424_0626 | -
6-Thioguanosine Monophosphate:Diphosphate Phospho-D-Ribosyltransferase | Thioguanine + PRPP <-> 6-Thioguanosine monophosphate + PPi + H+ | cytosol | 2.4.2.8 | gva:HMPREF0424_1133 | -

Subsystem: Drug metabolism - other enzymes